TCA cycle II (plants and fungi) in Streptococcus equinus
Subsystem of Generated by homology with MetaCyc database (JunGeng/Microbiota-D3), a genome-scale metabolic model of Streptococcus equinus. It holds 3 reactions and 3 genes.

1. citrate synthase, EC 2.3.3.16, 2.3.3.1
   acetyl-CoA + oxaloacetate + H2O → citrate + CoA + H+  (system)
   Genes: WP_045798094.1
   Rhea 16846; KEGG R00351

2. citrate hydro-lyase;citrate dehydratase;citrate hydro-lyase (cis-aconitate-forming);aconitase;aconitate hydratase;Cytoplasmic aconitate hydratase
   citrate ⇌ cis-aconitate + H2O  (system)
   Genes: WP_045798095.1
   Rhea 10231; KEGG R01325

3. 2-ketoglutarate dehydrogenase;dihydrolipoamide dehydrogenase;2-oxoglutarate dehydrogenase
   2-oxoglutarate + CoA + NAD+ → CO2 + NADH + succinyl-CoA  (system)
   Genes: WP_045798561.1
   Rhea 27787; KEGG R08549